Lipopolysaccharide Biosynthesis / Recycling in Arcobacter faecis AF1078
Subsystem of EMBL GEMs Arcobacter faecis AF1078, a genome-scale metabolic model of Arcobacter faecis AF1078. It holds 31 reactions and 17 genes.
The model file names no subsystems; reactions are grouped by the subsystem or pathway that their identifiers have in BiGG, VMH, KEGG or MetaCyc, so a group may be only a fragment of its pathway.

1. 3-deoxy -D-manno-octulosonic -acid 8-phosphate synthase, EC 2.5.1.55
   D-Arabinose 5-phosphate + H2O + Phosphoenolpyruvate => 3-Deoxy-D-manno-octulosonate 8-phosphate + Phosphate  (cytosol)
   Genes: WP_026806402.1

2. 3-deoxy-manno-octulosonate-8-phosphatase, EC 3.1.3.45
   H2O + 3-Deoxy-D-manno-octulosonate 8-phosphate => 3-Deoxy-D-manno-2-octulosonate + Phosphate  (cytosol)
   Genes: WP_026806960.1

3. Sedoheptulose 7-phosphate isomerase, EC 5.3.1.28
   Sedoheptulose 7-phosphate => D-Glycero-D-manno-heptose 7-phosphate  (cytosol)
   Genes: WP_051489044.1

4. D-glycero-D-manno-heptose 7-phosphate kinase
   ATP + D-Glycero-D-manno-heptose 7-phosphate => ADP + D-Glycero-D-manno-heptose 1,7-bisphosphate + H+  (cytosol)
   Genes: WP_026806362.1

5. D-glycero-D-manno-heptose 1,7-bisphosphate phosphatase
   D-Glycero-D-manno-heptose 1,7-bisphosphate + H2O => D-Glycero-D-manno-heptose 1-phosphate + Phosphate  (cytosol)
   Genes: WP_026806360.1

6. D-glycero-D-manno-hepose 1-phosphate adenyltransferase, EC 2.7.7.70
   ATP + D-Glycero-D-manno-heptose 1-phosphate + H+ => ADP-D-glycero-D-manno-heptose + Diphosphate  (cytosol)
   Genes: WP_026806362.1

7. ADP-D-glycero-D-manno-heptose epimerase, EC 5.1.3.20
   ADP-D-glycero-D-manno-heptose => ADP-L-glycero-D-manno-heptose  (cytosol)
   Genes: WP_026806361.1

8. Heptosyltransferase I (LPS core synthesis), EC 2.4
   ADP-L-glycero-D-manno-heptose + KDO(2)-lipid (A) => ADP + H+ + Heptosyl-kdo2-lipidA  (cytosol)

9. Heptosyltransferase II (LPS core synthesis), EC 2
   ADP-L-glycero-D-manno-heptose + Heptosyl-kdo2-lipidA => ADP + H+ + Heptosyl-heptosyl-kdo2-lipidA  (cytosol)
   Genes: WP_026806367.1

10. Glucosyltransferase (LPS core synthesis) (glucosyl-(1->4Hep1)-heptosyl-(1->3)-heptosyl-(1->5)-kdo2-lipidA)
   Heptosyl-heptosyl-kdo2-lipidA + UDPglucose => H+ + UDP + Glucosyl-heptosyl-heptosyl-kdo2-lipidA  (cytosol)
   Genes: WP_026806370.1

11. Heptosyltransferase (LPS core synthesis) (heptosyl-(1->3Hep2)-glucosyl-(1->4Hep1)-heptosyl-(1->3)-heptosyl-(1->5)-kdo2-lipidA)
   ADP-L-glycero-D-manno-heptose + Glucosyl-heptosyl-heptosyl-kdo2-lipidA => ADP + H+ + Heptosyl-glucosyl-heptosyl-heptosyl-kdo2-lipidA  (cytosol)

12. Geobacter metallireucens modelified lipid A transport via ABC system (periplasm)
   ATP [cytosol] + H2O [cytosol] + Heptosyl-glucosyl-heptosyl-heptosyl-kdo2-lipidA [cytosol] => ADP [cytosol] + H+ [cytosol] + Phosphate [cytosol] + Heptosyl-glucosyl-heptosyl-heptosyl-kdo2-lipidA [periplasm]
   Genes: WP_026806919.1

13. 4-amino-4-deoxy-L-arabinotransferase (LPS lipid A modification, periplasmic face of membrane))
   Undecaprenyl phosphate-4-amino-4-deoxy-L-arabinose + Heptosyl-glucosyl-heptosyl-heptosyl-kdo2-lipidA => Undecaprenyl phosphate + 4-Amino-4-deoxy-L-arabinose modified core oligosaccharide lipid A (G. metallireducens, variant 1)  (periplasm)

14. G. metallireducens core lipid A transport via ABC system (periplasm to extracellular)
   ATP [cytosol] + H2O [cytosol] + 4-Amino-4-deoxy-L-arabinose modified core oligosaccharide lipid A (G. metallireducens, variant 1) [periplasm] => ADP [cytosol] + H+ [cytosol] + Phosphate [cytosol] + 4-Amino-4-deoxy-L-arabinose modified core oligosaccharide lipid A (G. metallireducens, variant 1) [extracellular space]

15. Undecaprenyl phosphate transport (cytoplasm to periplasm)
   Undecaprenyl phosphate [periplasm] => Undecaprenyl phosphate [cytosol]

16. UDP-N-acetylglucosamine acyltransferase, EC 2.3.1.129
   (R)-3-Hydroxytetradecanoyl-[acyl-carrier protein] + UDP-N-acetyl-D-glucosamine <=> Acyl carrier protein + UDP-3-O-(3-hydroxytetradecanoyl)-N-acetylglucosamine  (cytosol)
   Genes: WP_026806745.1 or (WP_024775682.1 and WP_026806745.1)

17. UDP-3-O-acetylglucosamine deacetylase, EC 3.5.1.108
   H2O + UDP-3-O-(3-hydroxytetradecanoyl)-N-acetylglucosamine => Acetate + UDP-3-O-(3-hydroxytetradecanoyl)-D-glucosamine  (cytosol)

18. UDP-3-O-(3-hydroxymyristoyl)glucosamine acyltransferase, EC 2.3.1.191
   (R)-3-Hydroxytetradecanoyl-[acyl-carrier protein] + UDP-3-O-(3-hydroxytetradecanoyl)-D-glucosamine => Acyl carrier protein + H+ + UDP-2,3-bis(3-hydroxytetradecanoyl)glucosamine  (cytosol)

19. Lipid A disaccaride synthase, EC 2.4.1.182
   2,3-Bis(3-hydroxytetradecanoyl)-beta-D-glucosaminyl 1-phosphate + UDP-2,3-bis(3-hydroxytetradecanoyl)glucosamine => H+ + Lipid A Disaccharide + UDP  (cytosol)

20. Tetraacyldisaccharide 4'kinase, EC 2.7.1.130
   ATP + Lipid A Disaccharide => ADP + H+ + 2,3,2'3'-Tetrakis(beta-hydroxymyristoyl)-D-glucosaminyl-1,6-beta-D-glucosamine 1,4'-bisphosphate  (cytosol)
   Genes: WP_026805684.1

21. 3-deoxy-D-manno-octulosonic acid transferase, EC 2.4.99.12
   CMP-3-deoxy-D-manno-octulosonate + 2,3,2'3'-Tetrakis(beta-hydroxymyristoyl)-D-glucosaminyl-1,6-beta-D-glucosamine 1,4'-bisphosphate => CMP + H+ + KDO-lipid IV(A)  (cytosol)

22. 3-deoxy-D-manno-octulosonic acid transferase, EC 2.4.99.13
   CMP-3-deoxy-D-manno-octulosonate + KDO-lipid IV(A) => CMP + H+ + KDO(2)-lipid IV(A)  (cytosol)

23. Endotoxin Synthesis (lauroyl transferase), EC 2.3.1.241
   Dodecanoyl-ACP (n-C12:0ACP) + KDO(2)-lipid IV(A) => Acyl carrier protein + KDO(2)-lipid IV(A) with laurate  (cytosol)

24. Endotoxin Synthesis (myristoyl transferase), EC 2.3.1.243
   KDO(2)-lipid IV(A) with laurate + Myristoyl-ACP (n-C14:0ACP) => Acyl carrier protein + KDO(2)-lipid (A)  (cytosol)

25. Lipid A transport via ABC system (periplasm)
   ATP [cytosol] + H2O [cytosol] + KDO(2)-lipid (A) [cytosol] => ADP [cytosol] + H+ [cytosol] + Phosphate [cytosol] + KDO(2)-lipid (A) [periplasm]
   Genes: WP_026805765.1 or WP_026806919.1

26. Phosphoethanolamine transferase (c-C16:1)
   KDO(2)-lipid (A) + Phosphatidylethanolamine (dioctadec-11-enoyl, n-C18:1) => 1,2-Diacyl-sn-glycerol (dioctadec-11-enoyl, n-C18:1) + Phosphoethanolamine KDO(2)-lipid (A)  (periplasm)
   Genes: WP_034216665.1

27. Phosphoethanolamine lipid A transport via ABC system (periplasm to extracellular)
   ATP [cytosol] + H2O [cytosol] + Phosphoethanolamine KDO(2)-lipid (A) [periplasm] => ADP [cytosol] + H+ [cytosol] + Phosphate [cytosol] + Phosphoethanolamine KDO(2)-lipid (A) [extracellular space]

28. UDP-sugar hydrolase, EC 3.6.1.54
   H2O + UDP-2,3-bis(3-hydroxytetradecanoyl)glucosamine => 2 H+ + 2,3-Bis(3-hydroxytetradecanoyl)-beta-D-glucosaminyl 1-phosphate + UMP  (cytosol)
   Genes: WP_026805285.1

29. UDP-glucuronate C-4'' decarboxylase, EC 1.1.1.305
   NAD+ + UDP-D-glucuronate => CO2 + NADH + UDP-4-keto-pyranose  (cytosol)

30. UDP-4''-ketopentose:UDP-4-amino-4-deoxy-L-arabinose aminotransferase, EC 2.6.1.87
   L-Glutamate + UDP-4-keto-pyranose <=> 2-Oxoglutarate + Uridine 5''-diphospho-{beta}-4-deoxy-4-amino-L-arabinose  (cytosol)
   Genes: WP_026805543.1 or WP_026806792.1

31. Transport (cytoplasm to periplasm)
   Undecaprenyl phosphate-4-amino-4-deoxy-L-arabinose [cytosol] => Undecaprenyl phosphate-4-amino-4-deoxy-L-arabinose [periplasm]

Genes: WP_026806361.1, WP_026806370.1, WP_026806919.1, WP_026806362.1, WP_026806360.1, WP_026806367.1, WP_026806960.1, WP_026806402.1, WP_026805765.1, WP_034216665.1, WP_051489044.1, WP_026805684.1, WP_026806745.1, WP_024775682.1, WP_026805543.1, WP_026806792.1, WP_026805285.1